Pathway: Sulfur relay system - Helicobacter pylori SouthAfrica20
KEGG pathway hpys04122
Organism: Helicobacter pylori SouthAfrica20 (Prokaryotes > Bacteria > Campylobacterota > Helicobacter)
The steps and any description are KEGG's general ones. This genome's genes are matched to them by orthology.
Class: Genetic Information Processing > Folding, sorting and degradation

Interactions and regulation (reference wiring, genes placed by orthology)
- HPSA20_0847 [moaD] activates HPSA20_0846 [MOCS2B].

Genes
- nifS (HPSA20_0243): cysteine desulfurase, NifS family [K04487; EC 2.8.1.7]
- HPSA20_0021: tRNA methyl transferase family protein [K00566; EC 2.8.1.13]
- trmU (HPSA20_1441): tRNA (5-methylaminomethyl-2-thiouridylate)-methyltransferase [K00566; EC 2.8.1.13]
- HPSA20_0846: moaE family protein [K03635; EC 2.8.1.12]
- moaA (HPSA20_0810): molybdenum cofactor biosynthesis protein A [K03639; EC 4.1.99.22]
- HPSA20_0847: thiS family protein [K03636]
- moaC (HPSA20_0844): molybdenum cofactor biosynthesis protein C [K03637; EC 4.6.1.17]
- HPSA20_0845: molybdenum cofactor synthesis domain protein [K03831; EC 2.7.7.75]
